KBase model GCF_000014785.1: Reactions with no subsystem (part 2 of 2)
Organism: Alkalilimnicola ehrlichii MLHE-1
210 reactions and 187 genes.

- 6-methyl-3-hydroxy-octanoyl-ACP → H2O + 6-methyl-trans-oct-2-enoyl-ACP in the cytosol. 6-methyl-3-hydroxy-octanoyl-ACP hydro-lyase (EC 4.2.1.0), no gene assigned.
- NADH + H+ + 6-methyl-trans-oct-2-enoyl-ACP → NAD + 6-methyl-octanoyl-ACP in the cytosol. 6-methyl-trans-oct-2-enoyl-ACP:NAD+ oxidoreductase (A-specific) (EC 1.3.1.0), encoded by MLG_RS11530 and MLG_RS12020.
- Malonyl-acyl-carrierprotein- + 6-methyl-octanoyl-ACP → CO2 + ACP + 8-methyl-3-oxo-decanoyl-ACP in the cytosol. 6-methyl-octanoyl-ACP:malonyl-[acyl-carrier-protein] C-acyltransferase (decarboxylating) (EC 2.3.1.0), encoded by MLG_RS07265 and MLG_RS07245.
- NADPH + H+ + 8-methyl-3-oxo-decanoyl-ACP ⇌ NADP + 8-methyl-3-hydroxy-decanoyl-ACP in the cytosol. 8-methyl-3-oxo-decanoyl-ACP:NADP+ oxidoreductase (EC 1.1.1.0), encoded by MLG_RS06750 and MLG_RS05100 and MLG_RS12565 and MLG_RS07255.
- 8-methyl-3-hydroxy-decanoyl-ACP → H2O + 8-methyl-trans-dec-2-enoyl-ACP in the cytosol. 8-methyl-3-hydroxy-decanoyl-ACP hydro-lyase (EC 4.2.1.0), no gene assigned.
- NADH + H+ + 8-methyl-trans-dec-2-enoyl-ACP → NAD + 8-methyl-decanoyl-ACP in the cytosol. 8-methyl-trans-dec-2-enoyl-ACP:NAD+ oxidoreductase (A-specific) (EC 1.3.1.0), encoded by MLG_RS11530 and MLG_RS12020.
- Malonyl-acyl-carrierprotein- + 8-methyl-decanoyl-ACP → CO2 + ACP + 10-methyl-3-oxo-dodecanoyl-ACP in the cytosol. 8-methyl-decanoyl-ACP:malonyl-[acyl-carrier-protein] C-acyltransferase (decarboxylating) (EC 2.3.1.0), encoded by MLG_RS07265 and MLG_RS07245.
- NADPH + H+ + 10-methyl-3-oxo-dodecanoyl-ACP ⇌ NADP + 10-methyl-3-hydroxy-dodecanoyl-ACP in the cytosol. 10-methyl-3-oxo-dodecanoyl-ACP:NADP+ oxidoreductase (EC 1.1.1.0), encoded by MLG_RS06750 and MLG_RS05100 and MLG_RS12565 and MLG_RS07255.
- 10-methyl-3-hydroxy-dodecanoyl-ACP → H2O + 10-methyl-trans-dodec-2-enoyl-ACP in the cytosol. 10-methyl-3-hydroxy-dodecanoyl-ACP hydro-lyase (EC 4.2.1.0), no gene assigned.
- NADH + H+ + 10-methyl-trans-dodec-2-enoyl-ACP → NAD + 10-methyl-dodecanoyl-ACP in the cytosol. 10-methyl-trans-dodec-2-enoyl-ACP:NAD+ oxidoreductase (A-specific) (EC 1.3.1.0), encoded by MLG_RS11530 and MLG_RS12020.
- Malonyl-acyl-carrierprotein- + 10-methyl-dodecanoyl-ACP → CO2 + ACP + 12-methyl-3-oxo-tetra-decanoyl-ACP in the cytosol. 10-methyl-dodecanoyl-ACP:malonyl-[acyl-carrier-protein] C-acyltransferase (decarboxylating) (EC 2.3.1.0), encoded by MLG_RS07265 and MLG_RS07245.
- NADPH + H+ + 12-methyl-3-oxo-tetra-decanoyl-ACP ⇌ NADP + 12-methyl-3-hydroxy-tetra-decanoyl-ACP in the cytosol. 12-methyl-3-oxo-tetra-decanoyl-ACP:NADP+ oxidoreductase (EC 1.1.1.0), encoded by MLG_RS06750 and MLG_RS05100 and MLG_RS12565 and MLG_RS07255.
- 12-methyl-3-hydroxy-tetra-decanoyl-ACP → H2O + 12-methyl-trans-tetra-dec-2-enoyl-ACP in the cytosol. 12-methyl-3-hydroxy-tetra-decanoyl-ACP hydro-lyase (EC 4.2.1.0), no gene assigned.
- NADH + H+ + 12-methyl-trans-tetra-dec-2-enoyl-ACP → NAD + 12-methyl-tetra-decanoyl-ACP in the cytosol. 12-methyl-trans-tetra-dec-2-enoyl-ACP:NAD+ oxidoreductase (A-specific) (EC 1.3.1.0), encoded by MLG_RS11530 and MLG_RS12020.
- Malonyl-acyl-carrierprotein- + 12-methyl-tetra-decanoyl-ACP → CO2 + ACP + 14-methyl-3-oxo-hexa-decanoyl-ACP in the cytosol. 12-methyl-tetra-decanoyl-ACP:malonyl-[acyl-carrier-protein] C-acyltransferase (decarboxylating) (EC 2.3.1.0), encoded by MLG_RS07265 and MLG_RS07245.
- NADPH + H+ + 14-methyl-3-oxo-hexa-decanoyl-ACP ⇌ NADP + 14-methyl-3-hydroxy-hexa-decanoyl-ACP in the cytosol. 14-methyl-3-oxo-hexa-decanoyl-ACP:NADP+ oxidoreductase (EC 1.1.1.0), encoded by MLG_RS06750 and MLG_RS05100 and MLG_RS12565 and MLG_RS07255.
- 14-methyl-3-hydroxy-hexa-decanoyl-ACP → H2O + 14-methyl-trans-hexa-dec-2-enoyl-ACP in the cytosol. 14-methyl-3-hydroxy-hexa-decanoyl-ACP hydro-lyase (EC 4.2.1.0), no gene assigned.
- NADH + H+ + 14-methyl-trans-hexa-dec-2-enoyl-ACP → NAD + 14-methyl-hexa-decanoyl-ACP in the cytosol. 14-methyl-trans-hexa-dec-2-enoyl-ACP:NAD+ oxidoreductase (A-specific) (EC 1.3.1.0), encoded by MLG_RS11530 and MLG_RS12020.
- 24 UDP-N-acetylglucosamine + Anteisoheptadecanoyllipoteichoic acid (n=24), linked, unsubstituted ⇌ 24 UDP + Anteisoheptadecanoyllipoteichoic acid (n=24), linked, N-acetyl-D-glucosamine in the cytosol. anteisoheptadecanoyl-lipoteichoic acid synthesis (n=24), linked, N-acetylglucosamine substituted (EC 2.7.8.-), encoded by MLG_RS14910.
- Citrate ⇌ Isocitrate in the cytosol. citrate hydroxymutase (EC 4.2.1.3), encoded by MLG_RS07415 and MLG_RS07420.
- H2O + Cyanate → Carbamate in the cytosol. carbamate hydro-lyase (EC 4.2.1.104), encoded by MLG_RS13070.
- → DNA replication in the cytosol. DNA replication, encoded by MLG_RS00020 and MLG_RS00015 and MLG_RS04975 and MLG_RS12730 and MLG_RS07225 and MLG_RS13890 and MLG_RS03505 and MLG_RS07705 and MLG_RS13305 and MLG_RS09400 and MLG_RS14475 and MLG_RS03720 and MLG_RS04755 and MLG_RS04875 and MLG_RS03515 and MLG_RS12615 and MLG_RS03715 and MLG_RS00030 and MLG_RS02020.
- Isopentenyldiphosphate + all-trans-Heptaprenyl diphosphate → PPi + H+ + Farnesylfarnesylgeraniol in the cytosol. rxn12008 (EC 2.5.1.-), encoded by MLG_RS04310.
- H2O + gly-asp-L ⇌ Glycine + L-Aspartate in the cytosol. aminopeptidase (EC 3.4.13.18), encoded by MLG_RS09475 or MLG_RS02855 or MLG_RS08130.
- H2O + Gly-Phe ⇌ Glycine + L-Phenylalanine in the cytosol. Gly-Phe aminopeptidase (EC 3.4.11.2), encoded by MLG_RS09475 or MLG_RS02855 or MLG_RS08130.
- H2O + L-alanylglycine ⇌ Glycine + L-Alanine in the cytosol. aminopeptidase (EC 3.4.13.18), encoded by MLG_RS09475 or MLG_RS02855 or MLG_RS08130.
- H2O + Gly-Tyr ⇌ Glycine + L-Tyrosine in the cytosol. Gly-Try aminopeptidase (EC 3.4.11.2), encoded by MLG_RS09475 or MLG_RS02855 or MLG_RS08130.
- H2O + Gly-Gln ⇌ Glycine + L-Glutamine in the cytosol. aminopeptidase (EC 3.4.13.18), encoded by MLG_RS09475 or MLG_RS02855 or MLG_RS08130.
- H2O + Gly-Cys ⇌ Glycine + L-Cysteine in the cytosol. Gly-Cys aminopeptidase (EC 3.4.11.2), encoded by MLG_RS09475 or MLG_RS02855 or MLG_RS08130.
- H2O + gly-glu-L ⇌ L-Glutamate + Glycine in the cytosol. methionyl aminopeptidase, encoded by MLG_RS09475 or MLG_RS02855 or MLG_RS08130.
- ATP + L-Glutamate + 10-Formyltetrahydrofolate → ADP + Phosphate + H+ + 10-Formyl-THF-L-glutamate in the cytosol. 10-Formyltetrahydrofolate:L-glutamate ligase (ADP-forming) (EC 6.3.2.12, 6.3.2.17), encoded by MLG_RS06320.
- H2O + ala-L-glu-L ⇌ L-Glutamate + L-Alanine in the cytosol. methionyl aminopeptidase, encoded by MLG_RS09475 or MLG_RS02855 or MLG_RS08130.
- 2-Oxoglutarate + 4-Hydroxy-L-glutamate ⇌ L-Glutamate + 4-Hydroxy-2-oxoglutarate in the cytosol. 4-Hydroxy-L-glutamate:2-oxoglutarate aminotransferase (EC 2.6.1.23), encoded by MLG_RS05565 and MLG_RS04525 and MLG_RS12915.
- L-Glutamate + H+ + L-3-Cyanoalanine → H2O + CO2 + gamma-Glutamyl-3-aminopropiononitrile in the cytosol. gamma-glutamyltranspeptidase family protein (EC 2.3.2.2), encoded by MLG_RS12710 and MLG_RS10390 and MLG_RS13415 and MLG_RS04725.
- H2O + ala-L-Thr-L ⇌ L-Alanine + L-Threonine in the cytosol. methionyl aminopeptidase, encoded by MLG_RS09475 or MLG_RS02855 or MLG_RS08130.
- H2O + Ala-Gln ⇌ L-Alanine + L-Glutamine in the cytosol. aminopeptidase (EC 3.4.13.18), encoded by MLG_RS09475 or MLG_RS02855 or MLG_RS08130.
- H2O + ala-L-asp-L ⇌ L-Alanine + L-Aspartate in the cytosol. aminopeptidase (EC 3.4.13.18), encoded by MLG_RS09475 or MLG_RS02855 or MLG_RS08130.
- H2O + Ala-His ⇌ L-Alanine + L-Histidine in the cytosol. aminopeptidase (EC 3.4.13.18), encoded by MLG_RS09475 or MLG_RS02855 or MLG_RS08130.
- H2O + H+ + met-L-ala-L ⇌ L-Alanine + L-Methionine in the cytosol. methionyl aminopeptidase, encoded by MLG_RS09475 or MLG_RS02855 or MLG_RS08130.
- H2O + Gly-Met ⇌ Glycine + L-Methionine in the cytosol. aminopeptidase (EC 3.4.13.18), encoded by MLG_RS09475 or MLG_RS02855 or MLG_RS08130.
- H2O + Gly-Leu ⇌ Glycine + L-Leucine in the cytosol. Gly-Leu aminopeptidase (EC 3.4.11.2), encoded by MLG_RS09475 or MLG_RS02855 or MLG_RS08130.
- H2O + gly-asn-L ⇌ Glycine + L-Asparagine in the cytosol. methionyl aminopeptidase, encoded by MLG_RS09475 or MLG_RS02855 or MLG_RS08130.
- S-Adenosyl-homocysteine + H+ + 5-Methyltetrahydropteroyltri-L-glutamate ⇌ S-Adenosyl-L-methionine + Tetrahydropteroyltri-L-glutamate in the cytosol. Methyltransferase (EC 2.1.1.-), encoded by MLG_RS10680.
- NAD + TTP ⇌ NADP + H+ + dTDP in the cytosol. NAD kinase (dTTP) (EC 2.7.1.23), encoded by MLG_RS09675.
- 24 UDP-N-acetylglucosamine + Palmitoyllipoteichoic acid (n=24), linked, unsubstituted ⇌ 24 UDP + Palmitoyllipoteichoic acid (n=24), linked, N-acetyl-D-glucosamine in the cytosol. palmitoyl-lipoteichoic acid synthesis (n=24), linked, N-acetylglucosamine substituted (EC 2.7.8.-), encoded by MLG_RS14910.
- H2O + gly-pro-L → Glycine + L-Proline in the cytosol. methionyl aminopeptidase, encoded by MLG_RS09475 or MLG_RS02855 or MLG_RS08130.
- O2 + 2 2-Methylbutyryl-CoA → 2 H2O + 2 Tiglyl-CoA in the cytosol. (S)-2-methylbutanoyl-CoA:oxygen 2,3-oxidoreductase (EC 1.3.99.2), encoded by MLG_RS10790 and MLG_RS10770 and MLG_RS01190.
- ATP + CoA + fa4 → PPi + AMP + fa4coa in the cytosol. FACOAL150(anteiso) (EC 6.2.1.3), encoded by MLG_RS12585 and MLG_RS10785 and MLG_RS14110 and MLG_RS00615 and MLG_RS08180 and MLG_RS08060.
- 24 UDP-N-acetylglucosamine + Anteisopentadecanoyllipoteichoic acid (n=24), linked, unsubstituted ⇌ 24 UDP + Anteisopentadecanoyllipoteichoic acid (n=24), linked, N-acetyl-D-glucosamine in the cytosol. anteisopentadecanoyl-lipoteichoic acid synthesis (n=24), linked, N-acetylglucosamine substituted (EC 2.7.8.-), encoded by MLG_RS14910.
- ATP + H2CO3 + AIR → ADP + Phosphate + H+ + 5'-Phosphoribosyl-4-carboxy-5-aminoimidazole in the cytosol. NCAIR synthetase and NCAIR mutase, encoded by MLG_RS11330 and MLG_RS11335.
- NADH + H+ + 14-methyl-trans-pentadec-2-enoyl-ACP → NAD + 14-methyl-pentadecanoyl-ACP in the cytosol. 14-methyl-trans-pentadec-2-enoyl-ACP:NAD+ oxidoreductase (A-specific) (EC 1.3.1.0), encoded by MLG_RS11530 and MLG_RS12020.
- H2O + AIR ⇌ 0.5 O2 + Phosphate + H+ + Glycolaldehyde + Toxopyrimidine in the cytosol. 4-amino-5-hydroxymethyl-2-methylpyrimidine synthetase, encoded by MLG_RS06720.
- Acetyl-CoA + Carboxybiotin-carboxyl-carrier protein → Malonyl-CoA + Holo-[carboxylase] in the cytosol. Acetyl-CoA:carbon-dioxide ligase (ADP-forming) (EC 6.4.1.2), encoded by MLG_RS14940 and MLG_RS09370 and MLG_RS06315.
- NADH + H+ + 10-methyl-trans-undec-2-enoyl-ACP → NAD + 10-methyl-undecanoyl-ACP in the cytosol. 10-methyl-trans-undec-2-enoyl-ACP:NAD+ oxidoreductase (A-specific) (EC 1.3.1.0), encoded by MLG_RS11530 and MLG_RS12020.
- Malonyl-acyl-carrierprotein- + 10-methyl-undecanoyl-ACP → CO2 + ACP + 12-methyl-3-oxo-tridecanoyl-ACP in the cytosol. 10-methyl-undecanoyl-ACP:malonyl-[acyl-carrier-protein] C-acyltransferase (decarboxylating) (EC 2.3.1.0), encoded by MLG_RS07265 and MLG_RS07245.
- NADPH + H+ + 12-methyl-3-oxo-tridecanoyl-ACP ⇌ NADP + 12-methyl-3-hydroxy-tridecanoyl-ACP in the cytosol. 12-methyl-3-oxo-tridecanoyl-ACP:NADP+ oxidoreductase (EC 1.1.1.0), encoded by MLG_RS06750 and MLG_RS05100 and MLG_RS12565 and MLG_RS07255.
- NADH + H+ + 6-methyl-trans-hept-2-enoyl-ACP → NAD + 6-methyl-heptanoyl-ACP in the cytosol. 6-methyl-trans-hept-2-enoyl-ACP:NAD+ oxidoreductase (A-specific) (EC 1.3.1.0), encoded by MLG_RS11530 and MLG_RS12020.
- Malonyl-acyl-carrierprotein- + 6-methyl-heptanoyl-ACP → CO2 + ACP + 8-methyl-3-oxo-nonanoyl-ACP in the cytosol. 6-methyl-heptanoyl-ACP:malonyl-[acyl-carrier-protein] C-acyltransferase (decarboxylating) (EC 2.3.1.0), encoded by MLG_RS07265 and MLG_RS07245.
- NADPH + H+ + 8-methyl-3-oxo-nonanoyl-ACP ⇌ NADP + 8-methyl-3-hydroxy-nonanoyl-ACP in the cytosol. 8-methyl-3-oxo-nonanoyl-ACP:NADP+ oxidoreductase (EC 1.1.1.0), encoded by MLG_RS06750 and MLG_RS05100 and MLG_RS12565 and MLG_RS07255.
- H+ + dATP + GMP ⇌ GDP + dADP in the cytosol. guanylate kinase (GMP:dATP), encoded by MLG_RS12355.
- → RNA transcription in the cytosol. RNA transcription, encoded by MLG_RS06875 and MLG_RS02475 and MLG_RS09905 and MLG_RS14575 and MLG_RS00160 and MLG_RS02315 and MLG_RS02320 and MLG_RS04570 and MLG_RS12725.
- O2 + 4 H+ + 4 Cytochrome c2+ ⇌ 2 H2O + 4 Cytochrome c3+ in the cytosol. Ferrocytochrome-c:oxygen oxidoreductase (EC 1.7.2.1, 1.9.3.1), encoded by MLG_RS01470 or MLG_RS09550 or MLG_RS01475 or MLG_RS09555 or MLG_RS09560 or MLG_RS09565 or MLG_RS01485.
- H2O + NAD + Aminoacetaldehyde → NADH + Glycine + 2 H+ in the cytosol. aldehyde dehydrogenase (aminoacetaldehyde, NAD), encoded by MLG_RS13790 and MLG_RS11930.
- H2O + Ala-Leu → L-Alanine + L-Leucine in the cytosol. aminopeptidase (EC 3.4.13.18), encoded by MLG_RS09475 or MLG_RS02855 or MLG_RS08130.
- ATP + CoA + fa12 → PPi + AMP + fa12coa in the cytosol. FACOAL170(anteiso) (EC 6.2.1.3), encoded by MLG_RS12585 and MLG_RS10785 and MLG_RS14110 and MLG_RS00615 and MLG_RS08180 and MLG_RS08060.
- O2 + 2-Octaprenyl-6-methoxyphenol → H2O + 2-Octaprenyl-6-methoxy-1,4-benzoquinone in the cytosol. 2-octaprenyl-6-methoxyphenol hydroxylase, encoded by MLG_RS12860.
- → Protein biosynthesis in the cytosol. Protein biosynthesis, encoded by MLG_RS02465 and MLG_RS03710 and MLG_RS02435 and MLG_RS02310 and MLG_RS02350 and MLG_RS02470 and MLG_RS02480 and MLG_RS02010 and MLG_RS09470 and MLG_RS02325 and MLG_RS09175 and MLG_RS02330 and MLG_RS14030 and MLG_RS02440 and MLG_RS11365 and MLG_RS02200 and MLG_RS02455 and MLG_RS00070 and MLG_RS02365 and MLG_RS00820 and MLG_RS14580 and MLG_RS02420 and MLG_RS03005 and MLG_RS12740 and MLG_RS00065 and MLG_RS00825 and MLG_RS07565 and MLG_RS02300 and MLG_RS13470 and MLG_RS00830 and MLG_RS03945 and MLG_RS04370 and MLG_RS04225 and MLG_RS02840 and MLG_RS03940 and MLG_RS06640 and MLG_RS03935 and MLG_RS02395 and MLG_RS06385 and MLG_RS02400 and MLG_RS02445 and MLG_RS08675 and MLG_RS02430 and MLG_RS02370 and MLG_RS02410 and MLG_RS13355 and MLG_RS02355 and MLG_RS04405 and MLG_RS02985 and MLG_RS02360 and MLG_RS13915 and MLG_RS07275 and MLG_RS13280 and MLG_RS11360 and MLG_RS04375 and MLG_RS02415 and MLG_RS02305 and MLG_RS02460 and MLG_RS02405 and MLG_RS09205 and MLG_RS02995 and MLG_RS02375 and MLG_RS02345 and MLG_RS03930 and MLG_RS02380 and MLG_RS04560 and MLG_RS13350 and MLG_RS09365 and MLG_RS02390 and MLG_RS02385 and MLG_RS04390 and MLG_RS03955 and MLG_RS02425 and MLG_RS09885 and MLG_RS04575.
- H2O + Adenosine 3-5-bisphosphate → Phosphate + AMP in the cytosol. Adenosine 3',5'-bisphosphate 3'-phosphohydrolase (EC 3.1.3.7), encoded by MLG_RS11840 and MLG_RS11990.
- ALCTT ⇌ 2-Oxo-3-hydroxyisovalerate in the cytosol. 2-Acetolactate methylmutase (EC 5.4.99.3), encoded by MLG_RS02785.
- hexadecanoyl-acp + Malonyl-acyl-carrierprotein- → CO2 + ACP + 3-Oxooctodecanoyl-ACP in the cytosol. 3-Oxooctodecanoyl-ACP:malonyl-[acyl-carrier-protein] C-acyltransferase (decarboxylating) (EC 2.3.1.0), encoded by MLG_RS07265 and MLG_RS07245.
- NADPH + H+ + 3-Oxooctodecanoyl-ACP ⇌ NADP + 3-Hydroxyoctodecanoyl-ACP in the cytosol. 3-Hydroxyoctodecanoyl-ACP:NADP+ oxidoreductase (EC 1.1.1.0), encoded by MLG_RS06750 and MLG_RS05100 and MLG_RS12565 and MLG_RS07255.
- 24 UDP-N-acetylglucosamine + Isopentadecanoyllipoteichoic acid (n=24), linked, unsubstituted ⇌ 24 UDP + Isopentadecanoyllipoteichoic acid (n=24), linked, N-acetyl-D-glucosamine in the cytosol. isopentadecanoyl-lipoteichoic acid synthesis (n=24), linked, N-acetylglucosamine substituted (EC 2.7.8.-), encoded by MLG_RS14910.
- H2O + 5-Hydroxyisourate → CO2 + H+ + (R)-Allantoin in the cytosol. rxn04132, no gene assigned.
- D-mannose-6-phosphate ⇌ D-fructose-6-phosphate in the cytosol. D-mannose-6-phosphate aldose-ketose-isomerase (EC 5.3.1.8), encoded by MLG_RS00510.
- D-glucose-6-phosphate ⇌ D-fructose-6-phosphate in the cytosol. D-glucose-6-phosphate aldose-ketose-isomerase (EC 5.3.1.9), encoded by MLG_RS01455.
- 24 UDP-N-acetylglucosamine + Isoheptadecanoyllipoteichoic acid (n=24), linked, unsubstituted ⇌ 24 UDP + Isoheptadecanoyllipoteichoic acid (n=24), linked, N-acetyl-D-glucosamine in the cytosol. isoheptadecanoyl-lipoteichoic acid synthesis (n=24), linked, N-acetylglucosamine substituted (EC 2.7.8.-), encoded by MLG_RS14910.
- ATP + CoA + fa1 → PPi + AMP + fa1coa in the cytosol. FACOAL140(ISO) (EC 6.2.1.3), encoded by MLG_RS12585 and MLG_RS10785 and MLG_RS14110 and MLG_RS00615 and MLG_RS08180 and MLG_RS08060.
- NADH + H+ + 4-methyl-trans-pent-2-enoyl-ACP → NAD + 4-methyl-pentanoyl-ACP in the cytosol. 4-methyl-trans-pent-2-enoyl-ACP:NAD+ oxidoreductase (A-specific) (EC 1.3.1.0), encoded by MLG_RS11530 and MLG_RS12020.
- Malonyl-acyl-carrierprotein- + 4-methyl-pentanoyl-ACP → CO2 + ACP + 6-methyl-3-oxo-heptanoyl-ACP in the cytosol. 4-methyl-pentanoyl-ACP:malonyl-[acyl-carrier-protein] C-acyltransferase (decarboxylating) (EC 2.3.1.0), encoded by MLG_RS07265 and MLG_RS07245.
- NADPH + H+ + 6-methyl-3-oxo-heptanoyl-ACP ⇌ NADP + 6-methyl-3-hydroxy-heptanoyl-ACP in the cytosol. 6-methyl-3-oxo-heptanoyl-ACP:NADP+ oxidoreductase (EC 1.1.1.0), encoded by MLG_RS06750 and MLG_RS05100 and MLG_RS12565 and MLG_RS07255.
- NADH + H+ + 12-methyl-trans-tridec-2-enoyl-ACP → NAD + 12-methyl-tridecanoyl-ACP in the cytosol. 12-methyl-trans-tridec-2-enoyl-ACP:NAD+ oxidoreductase (A-specific) (EC 1.3.1.0), encoded by MLG_RS11530 and MLG_RS12020.
- Malonyl-acyl-carrierprotein- + 12-methyl-tridecanoyl-ACP → CO2 + ACP + 14-methyl-3-oxo-pentadecanoyl-ACP in the cytosol. 12-methyl-tridecanoyl-ACP:malonyl-[acyl-carrier-protein] C-acyltransferase (decarboxylating) (EC 2.3.1.0), encoded by MLG_RS07265 and MLG_RS07245.
- NADPH + H+ + 14-methyl-3-oxo-pentadecanoyl-ACP ⇌ NADP + 14-methyl-3-hydroxy-pentadecanoyl-ACP in the cytosol. 14-methyl-3-oxo-pentadecanoyl-ACP:NADP+ oxidoreductase (EC 1.1.1.0), encoded by MLG_RS06750 and MLG_RS05100 and MLG_RS12565 and MLG_RS07255.
- H+ + Glycerol-3-phosphate + Palmitoyl-CoA → CoA + 1-hexadecanoyl-sn-glycerol 3-phosphate in the cytosol. glycerol-3-phosphate: acyl-coa acyltransferase (16:0) (EC 2.3.1.15), encoded by MLG_RS12750 and MLG_RS07270.
- Palmitoyl-CoA + 1-hexadecanoyl-sn-glycerol 3-phosphate → CoA + 1,2-dihexadecanoyl-sn-glycerol 3-phosphate in the cytosol. palmitoyl-1-acylglycerol-3-phosphate O-acyltransferase (EC 2.3.1.51), encoded by MLG_RS00055.
- 4a-Hydroxytetrahydrobiopterin ⇌ H2O + Dihydrobiopterin in the cytosol. 4a-hydroxytetrahydrobiopterin hydro-lyase (EC 4.2.1.96), encoded by MLG_RS06740.
- ATP + CoA + fa11 → PPi + AMP + fa11coa in the cytosol. FACOAL170(ISO) (EC 6.2.1.3), encoded by MLG_RS12585 and MLG_RS10785 and MLG_RS14110 and MLG_RS00615 and MLG_RS08180 and MLG_RS08060.
- 24 UDP-N-acetylglucosamine + Stearoyllipoteichoic acid (n=24), linked, unsubstituted ⇌ 24 UDP + Stearoyllipoteichoic acid (n=24), linked, N-acetyl-D-glucosamine in the cytosol. stearoyl-lipoteichoic acid synthesis (n=24), linked, N-acetylglucosamine substituted (EC 2.7.8.-), encoded by MLG_RS14910.
- ATP + CoA + fa3 → PPi + AMP + fa3coa in the cytosol. FACOAL150(ISO) (EC 6.2.1.3), encoded by MLG_RS12585 and MLG_RS10785 and MLG_RS14110 and MLG_RS00615 and MLG_RS08180 and MLG_RS08060.
- NAD + Dihydrolipoamide ⇌ NADH + H+ + Lipoamide in the cytosol. Dihydrolipoamide:NAD+ oxidoreductase (EC 1.8.1.4), encoded by (MLG_RS06025 and MLG_RS06975) or MLG_RS13180 or MLG_RS01355.
- 24 UDP-N-acetylglucosamine + Isohexadecanoyllipoteichoic acid (n=24), linked, unsubstituted ⇌ 24 UDP + Isohexadecanoyllipoteichoic acid (n=24), linked, N-acetyl-D-glucosamine in the cytosol. isohexadecanoyl-lipoteichoic acid synthesis (n=24), linked, N-acetylglucosamine substituted (EC 2.7.8.-), encoded by MLG_RS14910.
- NADH + H+ + 8-methyl-trans-non-2-enoyl-ACP → NAD + 8-methyl-nonanoyl-ACP in the cytosol. 8-methyl-trans-non-2-enoyl-ACP:NAD+ oxidoreductase (A-specific) (EC 1.3.1.0), encoded by MLG_RS11530 and MLG_RS12020.
- Malonyl-acyl-carrierprotein- + 8-methyl-nonanoyl-ACP → CO2 + ACP + 10-methyl-3-oxo-undecanoyl-ACP in the cytosol. 8-methyl-nonanoyl-ACP:malonyl-[acyl-carrier-protein] C-acyltransferase (decarboxylating) (EC 2.3.1.0), encoded by MLG_RS07265 and MLG_RS07245.
- NADPH + H+ + 10-methyl-3-oxo-undecanoyl-ACP ⇌ NADP + 10-methyl-3-hydroxy-undecanoyl-ACP in the cytosol. 10-methyl-3-oxo-undecanoyl-ACP:NADP+ oxidoreductase (EC 1.1.1.0), encoded by MLG_RS06750 and MLG_RS05100 and MLG_RS12565 and MLG_RS07255.
- Phosphate + Glycogen ⇌ Glucose-1-phosphate + glycogen(n-1) in the cytosol. 1,4-alpha-glucan-branching enzyme, encoded by MLG_RS04910.
- H2O + 5-Hydroxyisourate → CO2 + H+ + Allantoin in the cytosol. rxn04133, no gene assigned.
- NADH + H+ + Nitrous oxide → H2O + NAD + N2 in the cytosol. Nitrogen:(NAD) oxidoreductase (N2O-forming) (EC 1.7.99.6), encoded by MLG_RS05500.
- H2O + NG,NG-Dimethyl-L-arginine → Citrulline + (CH3)2NH in the cytosol. Nomega,Nomega'-dimethyl-L-arginine dimethylamidohydrolase (EC 3.5.3.18), encoded by MLG_RS00640.
- H2O + Acetamide → NH3 + Acetate in the cytosol. Acetamide amidohydrolase (EC 3.5.1.4), encoded by MLG_RS07370.
- 24 UDP-N-acetylglucosamine + Myristoyllipoteichoic acid (n=24), linked, unsubstituted ⇌ 24 UDP + Myristoyllipoteichoic acid (n=24), linked, N-acetyl-D-glucosamine in the cytosol. myristoyl-lipoteichoic acid synthesis (n=24), linked, N-acetylglucosamine substituted (EC 2.7.8.-), encoded by MLG_RS14910.
- NADP + Protein dithiol ⇌ NADPH + H+ + Protein disulfide in the cytosol. protein-dithiol:NADP+ oxidoreductase (EC 1.8.1.8), encoded by MLG_RS00120.
- NADH + H+ + trans-Octodec-2-enoyl-ACP → NAD + Octodecanoyl-ACP in the cytosol. trans-Octodec-2-enoyl-ACP:NAD+ oxidoreductase (A-specific) (EC 1.3.1.0), encoded by MLG_RS11530 and MLG_RS12020.
- O2 + 2 Isobutyryl-CoA → 2 H2O + 2 Methacrylyl-CoA in the cytosol. 2-Methylpropanoyl-CoA:oxygen 2,3-oxidoreductase (EC 1.3.99.2), encoded by MLG_RS10790 and MLG_RS10770 and MLG_RS01190.
- 24 UDP-N-acetylglucosamine + Isotetradecanoyllipoteichoic acid (n=24), linked, unsubstituted ⇌ 24 UDP + Isotetradecanoyllipoteichoic acid (n=24), linked, N-acetyl-D-glucosamine in the cytosol. isotetradecanoyl-lipoteichoic acid synthesis (n=24), linked, N-acetylglucosamine substituted (EC 2.7.8.-), encoded by MLG_RS14910.
- H+ + 5-Methylthioadenosine + L-Homoserine → H2O + S-Adenosyl-L-methionine in the cytosol. S-Adenosyl-L-methionine hydrolase (EC 3.3.1.2), no gene assigned.
- 2-Oxoglutarate + H+ + Isochorismate → CO2 + Pyruvate + SHCHC in the cytosol. menaquinone biosynthesis protein-related (EC 2.5.1.64, 4.1.1.71, 4.1.3.-), no gene assigned.
- TPP + ALCTT ⇌ Pyruvate + 2-Hydroxyethyl-ThPP in the cytosol. 2-Acetolactate pyruvate-lyase (carboxylating) (EC 2.2.1.6), encoded by MLG_RS02780 and MLG_RS10345.
- 2-Oxobutyrate + 2-Hydroxyethyl-ThPP ⇌ TPP + 2-Aceto-2-hydroxybutanoate in the cytosol. (S)-2-Aceto-2-hydroxybutanoate pyruvate-lyase (carboxylating) (EC 2.2.1.6), encoded by MLG_RS02780 and MLG_RS10345.
- H2O + trdox + Peptide-L-methionine ⇌ trdrd + Peptide-L-methionine (R)-S-oxide in the cytosol. peptide-methionine:thioredoxin-disulfide S-oxidoreductase (EC 1.8.4.12), encoded by MLG_RS10350.
- H2O2 + trdrd → 2 H2O + trdox in the cytosol. hydrogen peroxide reductase (thioredoxin) (EC 1.11.1.-), encoded by MLG_RS01870 and MLG_RS02170.